Pathway: Carbon metabolism - Mycobacterium tuberculosis Haarlem
KEGG pathway mtul01200
Organism: Mycobacterium tuberculosis Haarlem (Prokaryotes > Bacteria > Actinomycetota > Mycobacterium)
Genes are placed on KEGG's reference pathway by orthology. The organism may not use every step.
Class: Pathway map

[Pentose phosphate pathway (Pentose phosphate cycle) (module M00004, complete in this genome)]
(1) beta-D-Glucose 6-phosphate => D-Glucono-1,5-lactone 6-phosphate. beta-D-Glucose 6-phosphate + NADP+ <=> D-Glucono-1,5-lactone 6-phosphate + NADPH + H+ (R02736, EC 1.1.1.363, 1.1.1.49). Catalysed by glucose-6-phosphate 1-dehydrogenase: TBHG_01104, TBHG_01425. Alternatively: beta-D-Glucose 6-phosphate + NAD+ <=> D-Glucono-1,5-lactone 6-phosphate + NADH + H+ (R10907, EC 1.1.1.363). Catalysed by glucose-6-phosphate 1-dehydrogenase: TBHG_01104, TBHG_01425.
(2) D-Glucono-1,5-lactone 6-phosphate => 6-Phospho-D-gluconate. D-Glucono-1,5-lactone 6-phosphate + H2O <=> 6-Phospho-D-gluconate (R02035, EC 3.1.1.31). Catalysed by 6-phosphogluconolactonase: TBHG_01423.
(3) 6-Phospho-D-gluconate => D-Ribulose 5-phosphate. 6-Phospho-D-gluconate + NADP+ <=> D-Ribulose 5-phosphate + CO2 + NADPH + H+ (R01528, EC 1.1.1.44). Catalysed by 6-phosphogluconate dehydrogenase: TBHG_01105, TBHG_01799. Alternatively: 6-Phospho-D-gluconate + NAD+ <=> D-Ribulose 5-phosphate + CO2 + NADH + H+ (R10221, EC 1.1.1.343). Catalysed by 6-phosphogluconate dehydrogenase: TBHG_01105, TBHG_01799.
(4) D-Ribulose 5-phosphate <=> D-Xylulose 5-phosphate (R01529, EC 5.1.3.1). Catalysed by ribulose-phosphate 3-epimerase: TBHG_01387.
(5) From the product of step 3: D-Ribulose 5-phosphate <=> D-Ribose 5-phosphate. D-Ribose 5-phosphate <=> D-Ribulose 5-phosphate (R01056, EC 5.3.1.6). Catalysed by ribose 5-phosphate isomerase B: TBHG_02405.
(6) D-Ribose 5-phosphate + D-Xylulose 5-phosphate <=> Sedoheptulose 7-phosphate + D-Glyceraldehyde 3-phosphate. Sedoheptulose 7-phosphate + D-Glyceraldehyde 3-phosphate <=> D-Ribose 5-phosphate + D-Xylulose 5-phosphate (R01641, EC 2.2.1.1). Catalysed by transketolase: TBHG_01427.
(7) Sedoheptulose 7-phosphate + D-Glyceraldehyde 3-phosphate <=> D-Erythrose 4-phosphate + D-Fructose 6-phosphate (R08575, EC 2.2.1.2). Catalysed by transaldolase: TBHG_01426.
(8) D-Erythrose 4-phosphate + D-Xylulose 5-phosphate <=> D-Fructose 6-phosphate + D-Glyceraldehyde 3-phosphate. D-Fructose 6-phosphate + D-Glyceraldehyde 3-phosphate <=> D-Erythrose 4-phosphate + D-Xylulose 5-phosphate (R01067, EC 2.2.1.1). Catalysed by transketolase: TBHG_01427.
(9) D-Fructose 6-phosphate <=> alpha-D-Glucose 6-phosphate. alpha-D-Glucose 6-phosphate <=> D-Fructose 6-phosphate (R13199, EC 5.3.1.9). Catalysed by glucose-6-phosphate isomerase: TBHG_00930.
(10) alpha-D-Glucose 6-phosphate <=> beta-D-Glucose 6-phosphate (R02739, EC 5.3.1.9). Catalysed by glucose-6-phosphate isomerase: TBHG_00930.

[Glycolysis (Embden-Meyerhof pathway), glucose => pyruvate (module M00001, complete in this genome)]
(1) alpha-D-Glucose => alpha-D-Glucose 6-phosphate. ATP + alpha-D-Glucose <=> ADP + alpha-D-Glucose 6-phosphate (R01786, EC 2.7.1.2). Catalysed by glucokinase: TBHG_03907. Alternatively: Polyphosphate + alpha-D-Glucose <=> Polyphosphate + alpha-D-Glucose 6-phosphate (R02189, EC 2.7.1.63). Catalysed by polyphosphate glucokinase: TBHG_02638.
(2) alpha-D-Glucose 6-phosphate <=> D-Fructose 6-phosphate. Reaction R13199 (TBHG_00930), as in step 9 of module M00004.
(3) D-Fructose 6-phosphate => D-Fructose 1,6-bisphosphate. ATP + D-Fructose 6-phosphate <=> ADP + D-Fructose 1,6-bisphosphate (R00756, EC 2.7.1.11). Catalysed by 6-phosphofructokinase 2: TBHG_01988; ATP-dependent phosphofructokinase / diphosphate-dependent phosphofructokinase: TBHG_02942.
(4) D-Fructose 1,6-bisphosphate <=> Glycerone phosphate + D-Glyceraldehyde 3-phosphate (R01068, EC 4.1.2.13). Catalysed by fructose-bisphosphate aldolase, class II: TBHG_00358.
(5) Glycerone phosphate <=> D-Glyceraldehyde 3-phosphate. D-Glyceraldehyde 3-phosphate <=> Glycerone phosphate (R01015, EC 5.3.1.1). Catalysed by triosephosphate isomerase (TIM): TBHG_01416.
(6) D-Glyceraldehyde 3-phosphate <=> 3-Phospho-D-glyceroyl phosphate. D-Glyceraldehyde 3-phosphate + Orthophosphate + NAD+ <=> 3-Phospho-D-glyceroyl phosphate + NADH + H+ (R01061, EC 1.2.1.12). Catalysed by glyceraldehyde 3-phosphate dehydrogenase (phosphorylating): TBHG_01414.
(7) 3-Phospho-D-glyceroyl phosphate <=> 3-Phospho-D-glycerate. ATP + 3-Phospho-D-glycerate <=> ADP + 3-Phospho-D-glyceroyl phosphate (R01512, EC 2.7.2.3). Catalysed by phosphoglycerate kinase: TBHG_01415.
(8) 3-Phospho-D-glycerate <=> 2-Phospho-D-glycerate. 2-Phospho-D-glycerate <=> 3-Phospho-D-glycerate (R01518, EC 5.4.2.11). Catalysed by 2,3-bisphosphoglycerate-dependent phosphoglycerate mutase: TBHG_00487.
(9) 2-Phospho-D-glycerate <=> Phosphoenolpyruvate. 2-Phospho-D-glycerate <=> Phosphoenolpyruvate + H2O (R00658, EC 4.2.1.11). Catalysed by enolase 1/2/3: TBHG_01007.
(10) Phosphoenolpyruvate => Pyruvate. ATP + Pyruvate <=> ADP + Phosphoenolpyruvate (R00200, EC 2.7.1.40). Catalysed by pyruvate kinase: TBHG_01578.

[Citrate cycle (TCA cycle, Krebs cycle) (module M00009, complete in this genome)]
(1) Acetyl-CoA + Oxaloacetate <=> Citrate. Citrate + CoA <=> Acetyl-CoA + H2O + Oxaloacetate (R00351, EC 2.3.3.1, 2.3.3.5). Catalysed by citrate synthase: TBHG_00877, TBHG_00884; 2-methylcitrate synthase: TBHG_01114.
(2) Citrate => Isocitrate. Citrate <=> cis-Aconitate + H2O (R01325, EC 4.2.1.3). Catalysed by aconitate hydratase A / 2-methylisocitrate dehydratase: TBHG_01454. Then: Isocitrate <=> cis-Aconitate + H2O (R01900, EC 4.2.1.3). Catalysed by aconitate hydratase A / 2-methylisocitrate dehydratase: TBHG_01454. Alternatively: Citrate <=> Isocitrate (R01324, EC 4.2.1.3). Catalysed by aconitate hydratase A / 2-methylisocitrate dehydratase: TBHG_01454.
(3) Isocitrate => 2-Oxoglutarate. Isocitrate + NADP+ <=> Oxalosuccinate + NADPH + H+ (R01899, EC 1.1.1.42). Catalysed by isocitrate dehydrogenase: TBHG_00066, TBHG_03278. Then: Oxalosuccinate <=> 2-Oxoglutarate + CO2 (R00268, EC 1.1.1.42). Catalysed by isocitrate dehydrogenase: TBHG_00066, TBHG_03278. Alternatively: Isocitrate + NADP+ <=> 2-Oxoglutarate + CO2 + NADPH + H+ (R00267, EC 1.1.1.42). Catalysed by isocitrate dehydrogenase: TBHG_00066, TBHG_03278.
(4) 2-Oxoglutarate + Enzyme N6-(lipoyl)lysine => [Dihydrolipoyllysine-residue succinyltransferase] S-succinyldihydrolipoyllysine. 2-Oxoglutarate + Thiamin diphosphate <=> 3-Carboxy-1-hydroxypropyl-ThPP + CO2 (R00621, EC 1.2.4.2). Catalysed by multifunctional 2-oxoglutarate metabolism enzyme: TBHG_01232. Then: 3-Carboxy-1-hydroxypropyl-ThPP + Enzyme N6-(lipoyl)lysine <=> [Dihydrolipoyllysine-residue succinyltransferase] S-succinyldihydrolipoyllysine + Thiamin diphosphate (R03316, EC 1.2.4.2). Catalysed by multifunctional 2-oxoglutarate metabolism enzyme: TBHG_01232. Alternatively: 2-Oxoglutarate + Enzyme N6-(lipoyl)lysine <=> [Dihydrolipoyllysine-residue succinyltransferase] S-succinyldihydrolipoyllysine + CO2 (R01700, EC 1.2.4.2). Catalysed by multifunctional 2-oxoglutarate metabolism enzyme: TBHG_01232.
(5) [Dihydrolipoyllysine-residue succinyltransferase] S-succinyldihydrolipoyllysine => Succinyl-CoA + Enzyme N6-(dihydrolipoyl)lysine. Succinyl-CoA + Enzyme N6-(dihydrolipoyl)lysine <=> CoA + [Dihydrolipoyllysine-residue succinyltransferase] S-succinyldihydrolipoyllysine (R02570, EC 2.3.1.61). Catalysed by multifunctional 2-oxoglutarate metabolism enzyme: TBHG_01232.
(6) Enzyme N6-(dihydrolipoyl)lysine => Enzyme N6-(lipoyl)lysine. Enzyme N6-(dihydrolipoyl)lysine + NAD+ <=> Enzyme N6-(lipoyl)lysine + NADH + H+ (R07618, EC 1.8.1.4). Catalysed by dihydrolipoyl dehydrogenase: TBHG_00459.
- Alternative to steps 4-5: 2-Oxoglutarate <=> Succinyl-CoA. 2 Reduced ferredoxin + Succinyl-CoA + CO2 + 2 H+ <=> 2 Oxidized ferredoxin + 2-Oxoglutarate + CoA (R01197, EC 1.2.7.11, 1.2.7.3). Catalysed by 2-oxoglutarate/2-oxoacid ferredoxin oxidoreductase subunit alpha: TBHG_02395; 2-oxoglutarate/2-oxoacid ferredoxin oxidoreductase subunit beta: TBHG_02394.
(7) Succinyl-CoA <=> Succinate. ATP + Succinate + CoA <=> ADP + Orthophosphate + Succinyl-CoA (R00405, EC 6.2.1.5). Catalysed by succinyl-CoA synthetase alpha subunit: TBHG_00936; succinyl-CoA synthetase beta subunit: TBHG_00935.
(8) Succinate <=> Fumarate. Quinone + Succinate <=> Hydroquinone + Fumarate (R02164, EC 1.3.5.1). Catalysed by succinate dehydrogenase flavoprotein subunit: TBHG_00248, TBHG_03255; succinate dehydrogenase iron-sulfur subunit: TBHG_00247, TBHG_03256; succinate dehydrogenase cytochrome b subunit: TBHG_03253; succinate dehydrogenase membrane anchor subunit: TBHG_03254; succinate dehydrogenase flavoprotein subunit: TBHG_01531; succinate dehydrogenase iron-sulfur subunit: TBHG_01532; succinate dehydrogenase subunit C: TBHG_01533; succinate dehydrogenase subunit D: TBHG_01534.
(9) Fumarate <=> (S)-Malate. (S)-Malate <=> Fumarate + H2O (R01082, EC 4.2.1.2). Catalysed by fumarate hydratase, class II: TBHG_01082.
(10) (S)-Malate => Oxaloacetate. (S)-Malate + NAD+ <=> Oxaloacetate + NADH + H+ (R00342, EC 1.1.1.37). Catalysed by malate dehydrogenase: TBHG_01224. Alternatively: (S)-Malate + Quinone <=> Oxaloacetate + Hydroquinone (R00361, EC 1.1.5.4). Catalysed by malate dehydrogenase (quinone): TBHG_02782.

[Methylcitrate cycle (module M00982, complete in this genome)]
(1) Oxaloacetate + Propanoyl-CoA <=> 2-Methylcitrate. 2-Methylcitrate + CoA <=> Propanoyl-CoA + Oxaloacetate + H2O (R00931, EC 2.3.3.5). Catalysed by 2-methylcitrate synthase: TBHG_01114.
(2) 2-Methylcitrate => 2-Methyl-trans-aconitate. Reaction R11263. No gene is listed for this step.
(3) 2-Methyl-trans-aconitate => (Z)-But-2-ene-1,2,3-tricarboxylate. Reaction R11264. No gene is listed for this step.
- Alternative to steps 2-3: 2-Methylcitrate => (Z)-But-2-ene-1,2,3-tricarboxylate. 2-Methylcitrate <=> (Z)-But-2-ene-1,2,3-tricarboxylate + H2O (R04424, EC 4.2.1.79). Catalysed by 2-methylcitrate dehydratase: TBHG_01113.
(4) (Z)-But-2-ene-1,2,3-tricarboxylate <=> (2S,3R)-3-Hydroxybutane-1,2,3-tricarboxylate. (2S,3R)-3-Hydroxybutane-1,2,3-tricarboxylate <=> (Z)-But-2-ene-1,2,3-tricarboxylate + H2O (R04425, EC 4.2.1.99). Catalysed by aconitate hydratase A / 2-methylisocitrate dehydratase: TBHG_01454.
(5) (2S,3R)-3-Hydroxybutane-1,2,3-tricarboxylate <=> Succinate. (2S,3R)-3-Hydroxybutane-1,2,3-tricarboxylate <=> Pyruvate + Succinate (R00409, EC 4.1.3.30). Catalysed by isocitrate/methylisocitrate lyase: TBHG_00464, TBHG_01872.
(6) Succinate <=> Fumarate. Reaction R02164 (TBHG_00248, TBHG_03255, TBHG_00247, TBHG_03256, TBHG_03253, TBHG_03254, TBHG_01531, TBHG_01532, TBHG_01533, TBHG_01534), as in step 8 of module M00009.
(7) Fumarate <=> (S)-Malate. Reaction R01082 (TBHG_01082), as in step 9 of module M00009.
(8) (S)-Malate => Oxaloacetate. Reaction R00342 (TBHG_01224), as in step 10 of module M00009. Alternatively: Reaction R00361 (TBHG_02782), as in step 10 of module M00009.

[Glyoxylate cycle (module M00012, complete in this genome)]
(1) Acetyl-CoA + Oxaloacetate <=> Citrate. Reaction R00351 (TBHG_00877, TBHG_00884, TBHG_01114), as in step 1 of module M00009.
(2) Citrate => cis-Aconitate. Reaction R01325 (TBHG_01454), as in step 2 of module M00009.
(3) cis-Aconitate => Isocitrate. Reaction R01900 (TBHG_01454), as in step 2 of module M00009.
(4) Isocitrate => Glyoxylate. Isocitrate <=> Succinate + Glyoxylate (R00479, EC 4.1.3.1). Catalysed by isocitrate/methylisocitrate lyase: TBHG_00464, TBHG_01872.
(5) Acetyl-CoA + Glyoxylate <=> (S)-Malate. (S)-Malate + CoA <=> Acetyl-CoA + H2O + Glyoxylate (R00472, EC 2.3.3.9). Catalysed by malate synthase: TBHG_01793.
(6) (S)-Malate <=> Oxaloacetate. Reaction R00342 (TBHG_01224), as in step 10 of module M00009.

[Glycine cleavage system (module M00621, complete in this genome)]
(1) Glycine + Lipoylprotein <=> [Protein]-S8-aminomethyldihydrolipoyllysine + CO2 (R03425, EC 1.4.4.2). Catalysed by glycine cleavage system P protein (glycine dehydrogenase): TBHG_01788.
(2) [Protein]-S8-aminomethyldihydrolipoyllysine + Tetrahydrofolate <=> Dihydrolipoylprotein + 5,10-Methylenetetrahydrofolate + Ammonia (R04125, EC 2.1.2.10). Catalysed by glycine cleavage system T protein (aminomethyltransferase): TBHG_02163.
(3) Dihydrolipoylprotein => Lipoylprotein. Dihydrolipoylprotein + NAD+ <=> Lipoylprotein + NADH + H+ (R03815, EC 1.8.1.4). Catalysed by dihydrolipoyl dehydrogenase: TBHG_00459.
(4) From the substrate of step 2: Glycine + Tetrahydrofolate => Ammonia + 5,10-Methylenetetrahydrofolate. Glycine + Tetrahydrofolate + NAD+ <=> 5,10-Methylenetetrahydrofolate + Ammonia + CO2 + NADH + H+ (R01221, EC 1.4.1.27). Catalysed by glycine cleavage system P protein (glycine dehydrogenase): TBHG_01788; dihydrolipoyl dehydrogenase: TBHG_00459; glycine cleavage system T protein (aminomethyltransferase): TBHG_02163; glycine cleavage system H protein: TBHG_01783.

[Serine biosynthesis, glycerate-3P => serine (module M00020, complete in this genome)]
(1) 3-Phospho-D-glycerate => 3-Phosphonooxypyruvate. 3-Phospho-D-glycerate + NAD+ <=> 3-Phosphonooxypyruvate + NADH + H+ (R01513, EC 1.1.1.95). Catalysed by D-3-phosphoglycerate dehydrogenase / 2-oxoglutarate reductase: TBHG_00722, TBHG_02926.
(2) 3-Phosphonooxypyruvate => O-Phospho-L-serine. O-Phospho-L-serine + 2-Oxoglutarate <=> 3-Phosphonooxypyruvate + L-Glutamate (R04173, EC 2.6.1.52). Catalysed by phosphoserine aminotransferase: TBHG_00872.
(3) O-Phospho-L-serine => L-Serine. O-Phospho-L-serine + H2O <=> L-Serine + Orthophosphate (R00582, EC 3.1.3.3). Catalysed by phosphoserine phosphatase: TBHG_02971.

[Propanoyl-CoA metabolism, propanoyl-CoA => succinyl-CoA (module M00741, complete in this genome)]
(1) Propanoyl-CoA => (S)-Methylmalonyl-CoA. ATP + Propanoyl-CoA + HCO3- <=> ADP + Orthophosphate + (S)-Methylmalonyl-CoA (R01859, EC 6.4.1.3). Catalysed by acetyl-CoA/propionyl-CoA/long-chain acyl-CoA carboxylase, biotin carboxylase, biotin carboxyl carrier protein: TBHG_03221; acetyl-CoA/propionyl-CoA carboxylase carboxyl transferase subunit: TBHG_02199; propionyl-CoA/long-chain acyl-CoA carboxylase carboxyl transferase subunit: TBHG_03216; acyl-CoA carboxylase epsilon subunit: TBHG_03217.
(2) (S)-Methylmalonyl-CoA => (R)-Methylmalonyl-CoA. (R)-Methylmalonyl-CoA <=> (S)-Methylmalonyl-CoA (R02765, EC 5.1.99.1). Catalysed by methylmalonyl-CoA/ethylmalonyl-CoA epimerase: TBHG_01309.
(3) (R)-Methylmalonyl-CoA <=> Succinyl-CoA (R00833, EC 5.4.99.2). Catalysed by methylmalonyl-CoA mutase: TBHG_01471, TBHG_01472.

[Cysteine biosynthesis, serine => cysteine (module M00021, complete in this genome)]
(1) L-Serine => O-Acetyl-L-serine. L-Serine + Acetyl-CoA <=> O-Acetyl-L-serine + CoA (R00586, EC 2.3.1.30). Catalysed by serine O-acetyltransferase: TBHG_02273.
(2) O-Acetyl-L-serine + Hydrogen sulfide => L-Cysteine. O-Acetyl-L-serine + Hydrogen sulfide <=> L-Cysteine + Acetate (R00897, EC 2.5.1.47). Catalysed by cysteine synthase: TBHG_02272, TBHG_03619.

[Phosphate acetyltransferase-acetate kinase pathway, acetyl-CoA => acetate (module M00579, complete in this genome)]
(1) Acetyl-CoA <=> Acetyl phosphate. Acetyl-CoA + Orthophosphate <=> CoA + Acetyl phosphate (R00230, EC 2.3.1.8). Catalysed by phosphate acetyltransferase: TBHG_00404.
(2) Acetyl phosphate <=> Acetate. ATP + Acetate <=> ADP + Acetyl phosphate (R00315, EC 2.7.2.1). Catalysed by acetate kinase: TBHG_00405.

[Reductive pentose phosphate cycle (Calvin cycle) (module M00165, partly present)]
(1) CO2 + D-Ribulose 1,5-bisphosphate => 3-Phospho-D-glycerate. Reaction R00024. No gene is listed for this step.
(2) 3-Phospho-D-glycerate <=> 3-Phospho-D-glyceroyl phosphate. Reaction R01512 (TBHG_01415), as in step 7 of module M00001.
(3) 3-Phospho-D-glyceroyl phosphate <=> D-Glyceraldehyde 3-phosphate. Reaction R01061 (TBHG_01414), as in step 6 of module M00001.
(4) D-Glyceraldehyde 3-phosphate <=> Glycerone phosphate. Reaction R01015 (TBHG_01416), as in step 5 of module M00001.
(5) D-Glyceraldehyde 3-phosphate + Glycerone phosphate <=> D-Fructose 1,6-bisphosphate. Reaction R01068 (TBHG_00358), as in step 4 of module M00001.
(6) D-Fructose 1,6-bisphosphate => D-Fructose 6-phosphate. D-Fructose 1,6-bisphosphate + H2O <=> D-Fructose 6-phosphate + Orthophosphate (R00762, EC 3.1.3.11). Catalysed by fructose-1,6-bisphosphatase II: TBHG_01083.
(7) D-Fructose 6-phosphate + D-Glyceraldehyde 3-phosphate <=> D-Erythrose 4-phosphate + D-Xylulose 5-phosphate. Reaction R01067 (TBHG_01427), as in step 8 of module M00004.
(8) D-Erythrose 4-phosphate + Glycerone phosphate => Sedoheptulose 1,7-bisphosphate. Sedoheptulose 1,7-bisphosphate <=> Glycerone phosphate + D-Erythrose 4-phosphate (R01829, EC 4.1.2.13). Catalysed by fructose-bisphosphate aldolase, class II: TBHG_00358.
(9) From the product of step 7: D-Erythrose 4-phosphate + D-Fructose 6-phosphate <=> Sedoheptulose 7-phosphate + D-Glyceraldehyde 3-phosphate. Reaction R08575 (TBHG_01426), as in step 7 of module M00004.
(10) From the product of step 8: Sedoheptulose 1,7-bisphosphate => Sedoheptulose 7-phosphate. Reaction R01845. No gene is listed for this step.
(11) Sedoheptulose 7-phosphate + D-Glyceraldehyde 3-phosphate <=> D-Ribose 5-phosphate + D-Xylulose 5-phosphate. Reaction R01641 (TBHG_01427), as in step 6 of module M00004.
(12) D-Ribose 5-phosphate <=> D-Ribulose 5-phosphate. Reaction R01056 (TBHG_02405), as in step 5 of module M00004.
(13) From the product of step 11: D-Xylulose 5-phosphate <=> D-Ribulose 5-phosphate. Reaction R01529 (TBHG_01387), as in step 4 of module M00004.
(14) D-Ribulose 5-phosphate => D-Ribulose 1,5-bisphosphate. Reaction R01523. No gene is listed for this step.

[Reductive citrate cycle (Arnon-Buchanan cycle) (module M00173, partly present)]
(1) Acetyl-CoA <=> Pyruvate. 2 Reduced ferredoxin + Acetyl-CoA + CO2 + 2 H+ <=> 2 Oxidized ferredoxin + Pyruvate + CoA (R01196, EC 1.2.7.11). Catalysed by 2-oxoglutarate/2-oxoacid ferredoxin oxidoreductase subunit alpha: TBHG_02395; 2-oxoglutarate/2-oxoacid ferredoxin oxidoreductase subunit beta: TBHG_02394.
(2) Pyruvate => Phosphoenolpyruvate. ATP + Pyruvate + Orthophosphate <=> AMP + Phosphoenolpyruvate + Diphosphate (R00206, EC 2.7.9.1). Catalysed by pyruvate, orthophosphate dikinase: TBHG_01110.
(3) Phosphoenolpyruvate => Oxaloacetate. Reaction R00345. No gene is listed for this step.
- Alternative to steps 2-3: Pyruvate => Oxaloacetate. ATP + Pyruvate + HCO3- <=> ADP + Orthophosphate + Oxaloacetate (R00344, EC 6.4.1.1). Catalysed by pyruvate carboxylase: TBHG_02897.
(4) Oxaloacetate <=> (S)-Malate. Reaction R00342 (TBHG_01224), as in step 10 of module M00009.
(5) (S)-Malate <=> Fumarate. Reaction R01082 (TBHG_01082), as in step 9 of module M00009.
(6) Fumarate <=> Succinate. Reaction R02164 (TBHG_00248, TBHG_03255, TBHG_00247, TBHG_03256, TBHG_03253, TBHG_03254, TBHG_01531, TBHG_01532, TBHG_01533, TBHG_01534), as in step 8 of module M00009.
(7) Succinate <=> Succinyl-CoA. Reaction R00405 (TBHG_00936, TBHG_00935), as in step 7 of module M00009.
(8) Succinyl-CoA <=> 2-Oxoglutarate. Reaction R01197 (TBHG_02395, TBHG_02394), as in the alternative to steps 4-5 of module M00009.
(9) 2-Oxoglutarate <=> Isocitrate. Reaction R00267 (TBHG_00066, TBHG_03278), as in step 3 of module M00009.
(10) Isocitrate => cis-Aconitate. Reaction R01900 (TBHG_01454), as in step 2 of module M00009.
(11) cis-Aconitate => Citrate. Reaction R01325 (TBHG_01454), as in step 2 of module M00009.
(12) Citrate => (3S)-Citryl-CoA. Reaction R01322. No gene is listed for this step.
(13) (3S)-Citryl-CoA => Oxaloacetate + Acetyl-CoA. Reaction R00354. No gene is listed for this step.

[Further reactions]
- Acetyl-CoA => Malonyl-CoA. ATP + Acetyl-CoA + HCO3- <=> ADP + Orthophosphate + Malonyl-CoA (R00742, EC 6.4.1.2). Catalysed by acetyl-CoA carboxylase biotin carboxyl carrier protein: TBHG_03155; acetyl-CoA/propionyl-CoA/long-chain acyl-CoA carboxylase, biotin carboxylase, biotin carboxyl carrier protein: TBHG_03221; acetyl-CoA/propionyl-CoA carboxylase carboxyl transferase subunit: TBHG_02199.
- 3-Hydroxypropionyl-CoA => Propenoyl-CoA. 3-Hydroxypropionyl-CoA <=> Propenoyl-CoA + H2O (R03045, EC 4.2.1.17). Catalysed by 3-hydroxyacyl-CoA dehydrogenase / enoyl-CoA hydratase / 3-hydroxybutyryl-CoA epimerase: TBHG_00848.
- Crotonoyl-CoA <=> (S)-3-Hydroxybutanoyl-CoA. (S)-3-Hydroxybutanoyl-CoA <=> Crotonoyl-CoA + H2O (R03026, EC 4.2.1.17). Catalysed by 3-hydroxyacyl-CoA dehydrogenase / enoyl-CoA hydratase / 3-hydroxybutyryl-CoA epimerase: TBHG_00848.
- (S)-3-Hydroxybutanoyl-CoA <=> Acetoacetyl-CoA. (S)-3-Hydroxybutanoyl-CoA + NAD+ <=> Acetoacetyl-CoA + NADH + H+ (R01975, EC 1.1.1.35). Catalysed by 3-hydroxyacyl-CoA dehydrogenase / enoyl-CoA hydratase / 3-hydroxybutyryl-CoA epimerase: TBHG_00848.
- Acetoacetyl-CoA <=> Acetyl-CoA. 2 Acetyl-CoA <=> CoA + Acetoacetyl-CoA (R00238, EC 2.3.1.9). Catalysed by acetyl-CoA C-acetyltransferase: TBHG_00243, TBHG_00847, TBHG_00900, TBHG_01058, TBHG_01310, TBHG_01822, TBHG_03486, TBHG_03496.
- (2S)-Ethylmalonyl-CoA <=> (2R)-Ethylmalonyl-CoA (R09979, EC 5.1.99.1). Catalysed by methylmalonyl-CoA/ethylmalonyl-CoA epimerase: TBHG_01309.
- Glycine => L-Serine. 5,10-Methylenetetrahydrofolate + Glycine + H2O <=> Tetrahydrofolate + L-Serine (R00945, EC 2.1.2.1). Catalysed by glycine hydroxymethyltransferase: TBHG_00070, TBHG_01077.
- (S)-Malate <=> Pyruvate. (S)-Malate + NAD+ <=> Pyruvate + CO2 + NADH + H+ (R00214, EC 1.1.1.38). Catalysed by malate dehydrogenase (oxaloacetate-decarboxylating): TBHG_02270.
- Acetate => Acetyl-CoA. ATP + Acetate + CoA <=> AMP + Diphosphate + Acetyl-CoA (R00235, EC 6.2.1.1). Catalysed by acetyl-CoA synthetase: TBHG_03602.
- 10-Formyltetrahydrofolate => 5,10-Methenyltetrahydrofolate. 5,10-Methenyltetrahydrofolate + H2O <=> 10-Formyltetrahydrofolate + H+ (R01655, EC 3.5.4.9). Catalysed by methylenetetrahydrofolate dehydrogenase (NADP+) / methenyltetrahydrofolate cyclohydrolase: TBHG_03294.
- 5,10-Methenyltetrahydrofolate => 5,10-Methylenetetrahydrofolate. 5,10-Methylenetetrahydrofolate + NADP+ <=> 5,10-Methenyltetrahydrofolate + NADPH (R01220, EC 1.5.1.5). Catalysed by methylenetetrahydrofolate dehydrogenase (NADP+) / methenyltetrahydrofolate cyclohydrolase: TBHG_03294.
- 3-Oxopropanoate => Acetyl-CoA. 3-Oxopropanoate + CoA + NAD+ <=> Acetyl-CoA + CO2 + NADH + H+ (R00705, EC 1.2.1.18, 1.2.1.27). Catalysed by malonate-semialdehyde dehydrogenase (acetylating) / methylmalonate-semialdehyde dehydrogenase: TBHG_00744.
- 3-Oxopropanoate => Acetyl-CoA. 3-Oxopropanoate + CoA + NADP+ <=> Acetyl-CoA + CO2 + NADPH + H+ (R00706, EC 1.2.1.18). Catalysed by malonate-semialdehyde dehydrogenase (acetylating) / methylmalonate-semialdehyde dehydrogenase: TBHG_00744.
- D-Ribose 5-phosphate <=> 5-Phospho-alpha-D-ribose 1-diphosphate. ATP + D-Ribose 5-phosphate <=> AMP + 5-Phospho-alpha-D-ribose 1-diphosphate (R01049, EC 2.7.6.1). Catalysed by ribose-phosphate pyrophosphokinase: TBHG_01001.
- Pyruvate => Acetyl-CoA. Pyruvate + CoA + NAD+ <=> Acetyl-CoA + CO2 + NADH + H+ (R00209, EC 1.2.1.104). Catalysed by pyruvate dehydrogenase E1 component: TBHG_02193; dihydrolipoyl dehydrogenase: TBHG_00459; pyruvate dehydrogenase E2 component (dihydrolipoyllysine-residue acetyltransferase): TBHG_02167.
- (S)-3-Hydroxybutanoyl-CoA <=> Acetoacetyl-CoA. (S)-3-Hydroxybutanoyl-CoA + NADP+ <=> Acetoacetyl-CoA + NADPH + H+ (R01976, EC 1.1.1.157). Catalysed by 3-hydroxybutyryl-CoA dehydrogenase: TBHG_00465, TBHG_01673.
- 2-Oxoglutarate => Succinyl-CoA. 2-Oxoglutarate + CoA + NAD+ <=> Succinyl-CoA + CO2 + NADH + H+ (R08549, EC 1.2.1.105). Catalysed by dihydrolipoyl dehydrogenase: TBHG_00459; multifunctional 2-oxoglutarate metabolism enzyme: TBHG_01232.
- alpha-D-Glucose 6-phosphate <=> beta-D-Fructose 6-phosphate (R02740, EC 5.3.1.9). Catalysed by glucose-6-phosphate isomerase: TBHG_00930.
- L-Serine => Ammonia + Pyruvate. L-Serine <=> Pyruvate + Ammonia (R00220, EC 4.3.1.17, 4.3.1.19). Catalysed by L-serine dehydratase: TBHG_00069; threonine dehydratase: TBHG_01538.
- Formaldehyde => Formate. S-(Hydroxymethyl)glutathione + NAD+ <=> S-Formylglutathione + NADH + H+ (R06983, EC 1.1.1.284). Catalysed by S-(hydroxymethyl)glutathione dehydrogenase / alcohol dehydrogenase: TBHG_00753.

[Modules complete in this genome]
- Serine biosynthesis, glycerate-3P => serine (M00020)
- Cysteine biosynthesis, serine => cysteine (M00021)
- Citrate cycle, first carbon oxidation, oxaloacetate => 2-oxoglutarate (M00010)
- Citrate cycle, second carbon oxidation, 2-oxoglutarate => oxaloacetate (M00011)
- Glyoxylate cycle (M00012)
- Glycolysis, core module involving three-carbon compounds (M00002)
- Pentose phosphate pathway (Pentose phosphate cycle) (M00004)
- PRPP biosynthesis, ribose-5P => PRPP (M00005)
- Pentose phosphate pathway, oxidative phase, glucose-6P => ribulose-5P (M00006)
- Glycolysis (Embden-Meyerhof pathway), glucose => pyruvate (M00001)
- Pentose phosphate pathway, non-oxidative phase, fructose-6P => ribose-5P (M00007)
- Citrate cycle (TCA cycle, Krebs cycle) (M00009)
- Propanoyl-CoA metabolism, propanoyl-CoA => succinyl-CoA (M00741)
- Glycine cleavage system (M00621)
- Phosphate acetyltransferase-acetate kinase pathway, acetyl-CoA => acetate (M00579)
- Pyruvate oxidation, pyruvate => acetyl-CoA (M00307)
- Methylcitrate cycle (M00982)
